AGORA2 Mycobacterium abscessus 5S 0921: Naphthalene degradation
Organism: Mycobacterium abscessus 5S 0921
3 reactions and 2 genes.
Reactions are grouped by the subsystem they have in other AGORA2 strains.

reaction | equation | compartment | EC | gene rule | PMID
salicylate,NADH:oxygen oxidoreductase | 4-Hydroxymethylsalicylate + 2 H+ + NADH + O2 → 4-Hydroxymethylcatechol + CO2 + H2O + NAD+ | cytoplasm | 1.14.13.1 | HK06_RS16715 or HK06_RS08745 | -
salicylate,NADH:oxygen oxidoreductase | 2 H+ + m-Cresotic acid + NADH + O2 → 4-Methylcatechol + CO2 + H2O + NAD+ | cytoplasm | 1.14.13.1 | HK06_RS16715 or HK06_RS08745 | -
salicylate,NADH:oxygen oxidoreductase | 3-Methylsalicylate + 2 H+ + NADH + O2 → 3-Methylcatechol + CO2 + H2O + NAD+ | cytoplasm | 1.14.13.1 | HK06_RS16715 or HK06_RS08745 | -

Genes: HK06_RS16715, HK06_RS08745